L-arginine biosynthesis II (acetyl cycle) in an organism or community that the file does not name
Subsystem of sf301 (PaulineGHG/aucomana), a genome-scale metabolic model of an organism or community that the file does not name. It holds 8 reactions and 10 genes.

- 2-oxoglutarate + N-acetyl-L-ornithine <-> N-acetyl-L-glutamate 5-semialdehyde + L-glutamate in the cytosol. acetylornithine delta-aminotransferase, encoded by SF3378.
- N-acetyl-L-glutamate 5-semialdehyde + NADP+ + phosphate <-> H+ + N-acetylglutamyl-phosphate + NADPH in the cytosol. N-acetyl-gamma-glutamylphosphate reductase, encoded by SF4035.
- N-acetyl-L-glutamate + ATP <-> N-acetylglutamyl-phosphate + ADP in the cytosol. acetylglutamate kinase, encoded by SF4036.
- L-glutamate + acetyl-CoA <-> H+ + N-acetyl-L-glutamate + CoA in the cytosol. N-acetylglutamate synthase; amino acid acetyltransferase, encoded by SF2829.
- 2 ATP + hydrogencarbonate + L-glutamine + H2O -> L-glutamate + carbamoyl phosphate + 2 ADP + phosphate + 2 H+ in the cytosol. carbamoyl-phosphate synthase large subunit, encoded by (SF0029) or (SF0030).
- L-ornithine + carbamoyl phosphate <-> H+ + L-citrulline + phosphate in the cytosol. ornithine carbamoyltransferase 1, encoded by SF4235.
- L-aspartate + ATP + L-citrulline -> H+ + L-arginino-succinate + diphosphate + AMP in the cytosol. argininosuccinate synthetase, encoded by SF3213.
- L-arginino-succinate <-> fumarate + L-arginine in the cytosol. argininosuccinate lyase, encoded by (SF4181) or (SF4037).

Genes: SF4036, SF3378, SF4181, SF4037, SF3213, SF0029, SF0030, SF4035, SF2829, SF4235